One subsystem of KBase model GCF_001652465.1, a genome-scale metabolic model of Microbacterium aurantiacum: 13 reactions and 10 genes.
The model file names no subsystems; reactions are grouped by the subsystem or pathway that their identifiers have in BiGG, VMH, KEGG or MetaCyc, so a group may be only a fragment of its pathway.

1. Nicotinamide ribonucleotide phosphohydrolase, EC 3.1.3.5
   H2O + Nicotinamide ribonucleotide -> Phosphate + N-Ribosylnicotinamide  (cytosol)
   Genes: A8L33_RS05725

2. N-Ribosylnicotinamide:orthophosphate ribosyltransferase, EC 2.4.2.1
   Phosphate + N-Ribosylnicotinamide <-> H+ + Nicotinamide + Ribose 1-phosphate  (cytosol)
   Genes: A8L33_RS07290

3. Nicotinamide amidohydrolase, EC 3.5.1.19, 3.5.1.4
   H2O + Nicotinamide -> NH3 + Niacin  (cytosol)
   Genes: A8L33_RS13725

4. Nicotinate D-ribonucleoside:orthophosphate ribosyltransferase, EC 2.4.2.1
   Phosphate + Nicotinate D-ribonucleoside <-> H+ + Niacin + Ribose 1-phosphate  (cytosol)
   Genes: A8L33_RS07290

5. Nicotinate D-ribonucleotide:diphosphate phosphoribosyltransferase, EC 2.4.2.11
   PPi + Nicotinate ribonucleotide <-> PRPP + Niacin  (cytosol)
   Genes: A8L33_RS11855

6. Nicotinate-nucleotide:pyrophosphate phosphoribosyltransferase (carboxylating), EC 2.4.2.19
   H+ + PRPP + Quinolinate -> CO2 + PPi + Nicotinate ribonucleotide  (cytosol)
   Genes: A8L33_RS12245

7. Nicotinate D-ribonucleotide phosphohydrolase, EC 3.1.3.5
   H2O + Nicotinate ribonucleotide -> Phosphate + Nicotinate D-ribonucleoside  (cytosol)
   Genes: A8L33_RS05725

8. ATP:nicotinamide-nucleotide adenylyltransferase, EC 2.7.7.1, 2.7.7.18
   ATP + Nicotinate ribonucleotide <-> PPi + Deamido-NAD  (cytosol)
   Genes: A8L33_RS10955

9. Deamido-NAD+:L-glutamine amido-ligase (AMP-forming), EC 6.3.5.1
   H2O + ATP + L-Glutamine + Deamido-NAD -> NAD + PPi + AMP + L-Glutamate + 2 H+  (cytosol)
   Genes: A8L33_RS00730

10. deamido-NAD+:ammonia ligase (AMP-forming), EC 6.3.1.5, 6.3.5.1
   ATP + NH3 + Deamido-NAD -> NAD + PPi + AMP + 2 H+  (cytosol)
   Genes: A8L33_RS00730

11. ATP:NAD+ 2'-phosphotransferase, EC 2.7.1.23
   ATP + NAD <-> NADP + ADP + H+  (cytosol)
   Genes: A8L33_RS08745

12. L-aspartate:oxygen oxidoreductase, EC 1.4.3.16
   O2 + L-Aspartate -> H2O2 + H+ + Iminoaspartate  (cytosol)
   Genes: A8L33_RS12240

13. glycerone phosphate:iminosuccinate alkyltransferase (cyclizing), EC 2.5.1.72
   Glycerone-phosphate + Iminoaspartate -> 2 H2O + Phosphate + Quinolinate  (cytosol)
   Genes: A8L33_RS12235

Subsystem: Nicotinate and nicotinamide metabolism